Diterpenoid biosynthesis, in Arabidopsis thaliana
Subsystem of ArabidopsisCoreModel (emilpaulitz/PCM), a genome-scale metabolic model of Arabidopsis thaliana. It holds 4 reactions.

reaction | equation | compartment | EC | gene rule | PMID
R06312: 9alpha-copalyl-diphosphate lyase (decyclizing) | 3 H+ + Geranylgeranyl_diphosphate -> 9alpha-Copalyl diphosphate | chloroplast | 5.5.1.14 | - | -
R09117: 9alpha-copalyl-diphosphate diphosphate-lyase (9beta-pimara-7,15-diene-forming) | 9alpha-Copalyl diphosphate -> 3 H+ + Diphosphate, Pyrophosphate + 9beta-Pimara-7,15-diene | chloroplast | 4.2.3.35 | - | -
R09120: ent-copalyl-diphosphate diphosphate-lyase [ent-sandaracopimara-8(14),15-diene-forming] | ent-Copalyl diphosphate -> 3 H+ + Diphosphate, Pyrophosphate + (+)-Sandaracopimaradiene | chloroplast | 4.2.3.29 | - | -
R09903: ent-copalyl-diphosphate diphosphate-lyase (cyclizing, ent-isokaurene-forming) | ent-Copalyl diphosphate -> 3 H+ + Diphosphate, Pyrophosphate + ent-Isokaurene | chloroplast | 4.2.3.103 | - | -